# DNA replication - Streptomyces sp. Go40/10
KEGG pathway stgo03030
Organism: Streptomyces sp. Go40/10 (Prokaryotes > Bacteria > Actinomycetota > Streptomyces)
Genes are placed on KEGG's reference pathway by orthology. The organism may not use every step.
Only part of this genome's gene assignments is listed here.
Class: Genetic Information Processing > Replication and repair

[Genes]
- ligA (KBP30_13480): NAD-dependent DNA ligase LigA [K01972; EC 6.5.1.2]
- dnaB (KBP30_20690): replicative DNA helicase [K02314; EC 5.6.2.3]
- dnaG (KBP30_27230): DNA primase [K02316; EC 2.7.7.101]
- polA (KBP30_29795): DNA polymerase I [K02335; EC 2.7.7.7]
- dnaE (KBP30_29415): DNA polymerase III subunit alpha [K02337; EC 2.7.7.7]
- dnaN (KBP30_20850): DNA polymerase III subunit beta [K02338; EC 2.7.7.7]
